2014_09_30_DEAD (marichards/methanococcus): D-Glutamine and D-glutamate metabolism
Organism: an organism or community that the file does not name
3 reactions.
The model file names no subsystems; reactions are grouped by the subsystem or pathway that their identifiers have in BiGG, VMH, KEGG or MetaCyc, so a group may be only a fragment of its pathway.

reaction | equation | compartment | EC | gene rule | PMID
UDP-N-acetylmuramate:L-alanine ligase (ADP-forming) | L-Alanine + ATP + UDP-MurNAc => H + Phosphate + ADP + UDP-N-acetylmuramoyl-L-alanine | cytosol | 6.3.2.8 | - | -
UDP-N-acetylmuramoyl-L-alanine:D-glutamate ligase(ADP-forming) | ATP + UDP-N-acetylmuramoyl-L-alanine + D-Glutamate => H + Phosphate + ADP + UDP-N-acetylmuramoyl-L-alanyl-D-glutamate | cytosol | 6.3.2.9 | - | -
L-Glutamate racemase | L-Glutamate => D-Glutamate | cytosol | 5.1.1.3 | - | -